One subsystem of CS_bin_18_pep (JianfengLiu1/Biohydrogen_GEMs_iMeta), a genome-scale metabolic model of an organism or community that the file does not name: 19 reactions and 20 genes.
The model file names no subsystems; reactions are grouped by the subsystem or pathway that their identifiers have in BiGG, VMH, KEGG or MetaCyc, so a group may be only a fragment of its pathway.

1. Anthranilate phosphoribosyltransferase, EC 2.4.2.18
   Anthranilate + 5-Phospho-alpha-D-ribose 1-diphosphate => Diphosphate + N-(5-Phospho-D-ribosyl)anthranilate  (cytosol)

2. Phosphoribosylanthranilate isomerase (irreversible), EC 5.3.1.24
   N-(5-Phospho-D-ribosyl)anthranilate => 1-(2-Carboxyphenylamino)-1-deoxy-D-ribulose 5-phosphate  (cytosol)
   Genes: CS_bin_18_GM000971 or CS_bin_18_GM001455

3. Indole-3-glycerol-phosphate synthase, EC 4.1.1.48
   1-(2-Carboxyphenylamino)-1-deoxy-D-ribulose 5-phosphate + H+ => C'-(3-Indolyl)-glycerol 3-phosphate + CO2 + H2O  (cytosol)
   Genes: CS_bin_18_GM001454

4. Tryptophan synthase (indoleglycerol phosphate), EC 4.2.1.20
   C'-(3-Indolyl)-glycerol 3-phosphate + L-Serine => Glyceraldehyde 3-phosphate + H2O + L-Tryptophan  (cytosol)
   Genes: CS_bin_18_GM001102 or CS_bin_18_GM001456 or (CS_bin_18_GM001102 and CS_bin_18_GM001457) or (CS_bin_18_GM001456 and CS_bin_18_GM001457)

5. Tryptophan synthase (indoleglycerol phosphate), EC 4.1.2.8, 4.2.1.20
   C'-(3-Indolyl)-glycerol 3-phosphate => Glyceraldehyde 3-phosphate + Indole  (cytosol)
   Genes: CS_bin_18_GM001457

6. Tryptophan synthase (indole), EC 4.2.1.122, 4.2.1.20
   Indole + L-Serine => H2O + L-Tryptophan  (cytosol)
   Genes: CS_bin_18_GM001102 or CS_bin_18_GM001456

7. 3-deoxy-D-arabino-heptulosonate 7-phosphate synthetase, EC 2.5.1.54
   D-Erythrose 4-phosphate + H2O + Phosphoenolpyruvate => 2-Dehydro-3-deoxy-D-arabino-heptonate 7-phosphate + Phosphate  (cytosol)
   Genes: CS_bin_18_GM000271 or CS_bin_18_GM002441

8. 3-dehydroquinate synthase, EC 4.2.3.4
   2-Dehydro-3-deoxy-D-arabino-heptonate 7-phosphate => 3-Dehydroquinate + Phosphate  (cytosol)
   Genes: CS_bin_18_GM001900

9. 3-dehydroquinate dehydratase, irreversible, EC 4.2.1.10
   3-Dehydroquinate => 3-Dehydroshikimate + H2O  (cytosol)
   Genes: CS_bin_18_GM000408 or CS_bin_18_GM001291

10. Shikimate dehydrogenase, EC 1.1.1.25, 1.1.1.282
   3-Dehydroshikimate + H+ + Nicotinamide adenine dinucleotide phosphate - reduced <=> Nicotinamide adenine dinucleotide phosphate + Shikimate  (cytosol)
   Genes: CS_bin_18_GM001875

11. Shikimate kinase, EC 2.7.1.71
   ATP + Shikimate => ADP + H+ + Shikimate 5-phosphate  (cytosol)
   Genes: CS_bin_18_GM001901

12. 3-phosphoshikimate 1-carboxyvinyltransferase, EC 2.5.1.19
   Phosphoenolpyruvate + Shikimate 5-phosphate <=> 5-O-(1-Carboxyvinyl)-3-phosphoshikimate + Phosphate  (cytosol)
   Genes: CS_bin_18_GM002444

13. Chorismate synthase, EC 4.2.3.5
   5-O-(1-Carboxyvinyl)-3-phosphoshikimate => Chorismate + Phosphate  (cytosol)
   Genes: CS_bin_18_GM001902

14. Chorismate mutase, EC 5.4.99.5
   Chorismate => Prephenate  (cytosol)
   Genes: CS_bin_18_GM000271 or CS_bin_18_GM000981

15. Prephenate dehydrogenase, EC 1.3.1.12
   Nicotinamide adenine dinucleotide + Prephenate => 3-(4-Hydroxyphenyl)pyruvate + CO2 + Nicotinamide adenine dinucleotide - reduced  (cytosol)
   Genes: CS_bin_18_GM002443

16. Tyrosine transaminase, EC 2.6.1.1, 2.6.1.5, 2.6.1.57, 2.6.1.9
   2-Oxoglutarate + L-Tyrosine <=> 3-(4-Hydroxyphenyl)pyruvate + L-Glutamate  (cytosol)
   Genes: CS_bin_18_GM001094 or CS_bin_18_GM002121 or CS_bin_18_GM002442

17. Tyrosine transaminase  irreversible, EC 2.6.1.1, 2.6.1.5, 2.6.1.57, 2.6.1.9
   3-(4-Hydroxyphenyl)pyruvate + L-Glutamate => 2-Oxoglutarate + L-Tyrosine  (cytosol)
   Genes: CS_bin_18_GM002121

18. Phenylalanine transaminase, EC 2.6.1.1, 2.6.1.5, 2.6.1.57, 2.6.1.9
   2-Oxoglutarate + L-Phenylalanine <=> L-Glutamate + Phenylpyruvate  (cytosol)
   Genes: CS_bin_18_GM001094 or CS_bin_18_GM002121 or CS_bin_18_GM002442

19. Prephenate dehydratase, EC 4.2.1.51, 4.2.1.91
   H+ + Prephenate => CO2 + H2O + Phenylpyruvate  (cytosol)
   Genes: CS_bin_18_GM000981

Subsystem: Tyrosine, Tryptophan, and Phenylalanine Metabolism